Heme synthesis in Klebsiella pneumoniae UHKPC09
Subsystem of AGORA2 Klebsiella pneumoniae UHKPC09, a genome-scale metabolic model of Klebsiella pneumoniae UHKPC09, version 2.01. It holds 9 reactions and 10 genes.
Reactions are grouped by the subsystem they have in other AGORA2 strains.

reaction | equation | compartment | EC | gene rule | PMID
FCLTc: Ferrochelatase, Cytosol | Fe2+ + Protoporphyrin → 2 H+ + Protoheme | cytoplasm | - | HK31_RS25750 | -
HEMEOS: Heme O synthase | Farnesyl diphosphate + H2O + Protoheme → Heme O + Diphosphate | cytoplasm | 2.5.1.- | HK31_RS25410 | -
G1SAT: glutamate-1-semialdehyde aminotransferase | L-Glutamate 1-semialdehyde ⇌ 5-Amino-4-oxopentanoate | cytoplasm | 5.4.3.8 | HK31_RS21280 | -
PPBNGS: Porphobilinogen Synthase | 2 5-Amino-4-oxopentanoate → 2 H2O + H+ + Porphobilinogen | cytoplasm | 4.2.1.24 | HK31_RS25030 or WP_002917672.1 | -
HMBS: Hydroxymethylbilane Synthase | H2O + 4 Porphobilinogen → Hydroxymethylbilane + 4 Ammonium | cytoplasm | 2.5.1.61, 4.3.1.8 | HK31_RS12455 | -
UPP3S: Uroporphyrinogen-Iii Synthase | Hydroxymethylbilane → H2O + Uroporphyrinogen III | cytoplasm | 4.2.1.75 | WP_002883380.1 or HK31_RS12450 | -
UPPDC1: Uroporphyrinogen Decarboxylase (Uroporphyrinogen Iii) | 4 H+ + Uroporphyrinogen III → 4 CO2 + Coproporphyrinogen III | cytoplasm | 4.1.1.37 | HK31_RS24180 | -
CPPPGO: Coproporphyrinogen Oxidase (O2 Required) | Coproporphyrinogen III + 2 H+ + O2 → 2 CO2 + 2 H2O + Protoporphyrinogen IX | cytoplasm | 1.3.3.3 | HK31_RS17165 | -
UPPDC2b: uroporphyrinogen decarboxylase (uroporphyrinogen I) | UroporphyrinogenI + 4 H+ → 4 CO2 + Coproporphyrinogen I | cytoplasm | 4.1.1.37 | HK31_RS24180 | -

Genes: HK31_RS17165, HK31_RS25750, HK31_RS21280, HK31_RS25410, HK31_RS12455, HK31_RS25030, WP_002917672.1, WP_002883380.1, HK31_RS12450, HK31_RS24180